Organism: Saccharomyces cerevisiae
Category: Metabolic

Reactions and transport:
1. Hydrogen Ion + Glycerone phosphate + NADPH => NADP + Glycerol 3-phosphate
2. (2E)-Hexadecenoyl-CoA + Glycerol 3-phosphate => Coenzyme A + 1-palmitoylglycerol 3-phosphate; enzyme: Glycerol-3-phosphate O-acyltransferase (GPT2, SCT1)
3. Palmityl-CoA + 1-palmitoylglycerol 3-phosphate => Coenzyme A + PA(14:1(9Z)/15:1(9Z)); enzyme: oleoyl-CoA: lysophosphatidate acyltransferase (LOA1, ALE1, TGL4, SLC1, TGL5)
4. Transport: PA(14:1(9Z)/15:1(9Z)) [Mitochondrial Outer Membrane] => PA(14:1(9Z)/15:1(9Z)) [Inner Membrane]; transporter: Ups1/Mdm35p heterodimer (UPS1, MDM35)
5. Transport: PA(14:1(9Z)/15:1(9Z)) [Endoplasmic Reticulum] => PA(14:1(9Z)/15:1(9Z)) [Mitochondrial Outer Membrane]; transporter: ERMES COMPLEX (MMM1, MDM12, MDM10, MDM34)
6. Cytidine triphosphate + PA(14:1(9Z)/15:1(9Z)) + Hydrogen Ion => Pyrophosphate + CDP-DG(14:1(9Z)/15:1(9Z)); enzyme: Phosphatidate cytidylyltransferase (CDS1, TAM41); EC 2.7.7.41
7. Glycerol 3-phosphate + CDP-DG(14:1(9Z)/15:1(9Z)) => Cytidine monophosphate + PGP(16:0/16:0) + Hydrogen Ion; enzyme: CDP-diacylglycerol--glycerol-3-phosphate 3-phosphatidyltransferase (PGS1); EC 2.7.8.5
8. Water + PGP(16:0/16:0) => PG(16:0/16:0) + Phosphate; enzyme: Phosphatidylglycerophosphatase GEP4, mitochondrial (GEP4); EC 3.1.3.27
9. PG(16:0/16:0) + CDP-DG(15:1(11Z)/20:1(11Z)) => Cytidine monophosphate + CL(14:1(9Z)/15:1(9Z)/15:1(11Z)/20:1(11Z)) + Hydrogen Ion; enzyme: Cardiolipin synthase (CMP-forming) (CRD1); EC 2.7.8.41
10. CL(14:1(9Z)/15:1(9Z)/15:1(11Z)/20:1(11Z)) => CL(14:1(9Z)/15:1(9Z)/15:1(11Z)/20:1(11Z)) (the change is not specified)
11. CL(14:1(9Z)/15:1(9Z)/15:1(11Z)/20:1(11Z)) => 1-MLCL(0:0/16:0/16:0/16:0); enzyme: lipase Cldp1 (CENPK1137D_3078)
12. 1-MLCL(0:0/16:0/16:0/16:0) => 2-MLCL(16:0/16:0/16:0/0:0)
13. 2-MLCL(16:0/16:0/16:0/0:0) => 2-MLCL(16:0/16:0/16:0/0:0) (the change is not specified)
14. 2-MLCL(16:0/16:0/16:0/0:0) => CL(14:1(9Z)/15:1(9Z)/15:1(11Z)/20:1(11Z)); enzyme: transacylase Taz1p (CENPK1137D_1833)

Proteins:
Glycerol-3-phosphate O-acyltransferase 2 (GPT2, P36148); Glycerol-3-phosphate O-acyltransferase 1 (SCT1, P32784); acyl-CoA:lyso-phospholipid acyltransferase (ALE1, Q08548); Probable 1-acyl-sn-glycerol-3-phosphate acyltransferase (SLC1, P33333); Lipase 4 (TGL4, P36165); Lysophosphatidic acid:oleoyl-CoA acyltransferase 1 (LOA1, Q06508); Lipase 5 (TGL5, Q12043); CDP-diacylglycerol--glycerol-3-phosphate 3-phosphatidyltransferase (PGS1, P25578); Phosphatidate cytidylyltransferase, mitochondrial (TAM41, P53230); Phosphatidylglycerophosphatase GEP4, mitochondrial (GEP4, P38812); Protein UPS1, mitochondrial (UPS1, Q05776); Mitochondrial distribution and morphology protein 34 (MDM34, P53083); Phosphatidate cytidylyltransferase (CDS1, P38221); Mitochondrial distribution and morphology protein 35 (MDM35, O60200); Maintenance of mitochondrial morphology protein 1 (MMM1, P41800); Mitochondrial distribution and morphology protein 10 (MDM10, P18409); Mitochondrial distribution and morphology protein 12 (MDM12, Q92328); Cardiolipin synthase (CMP-forming) (CRD1, Q07560); lipase Cldp1 (CENPK1137D_3078, N1P9W4); transacylase Taz1p (CENPK1137D_1833, N1NWI7)

Metabolites:
(2E)-Hexadecenoyl-CoA; 1-MLCL(0:0/16:0/16:0/16:0); 1-palmitoylglycerol 3-phosphate; 2-MLCL(16:0/16:0/16:0/0:0); CDP-DG(14:1(9Z)/15:1(9Z)); CDP-DG(15:1(11Z)/20:1(11Z)); CL(14:1(9Z)/15:1(9Z)/15:1(11Z)/20:1(11Z)); Coenzyme A; Cytidine monophosphate; Cytidine triphosphate; Glycerol 3-phosphate; Glycerone phosphate; Hydrogen Ion; NADP; NADPH; PA(14:1(9Z)/15:1(9Z)); PG(16:0/16:0); PGP(16:0/16:0); Palmityl-CoA; Phosphate; Pyrophosphate; Water

Summary:
The biosynthesis of cardiolipin (CL) begins in the endoplasmic reticulum. Glycerone phosphate interacts with an NADPH resulting in the release of NADP and glycerol 3-phosphate. Glycerol 3-phosphate reacts with glycerol-3-phosphate O-acyltransferase resulting in the release of 1-acyl-sn-glycerol 3-phosphate (lysophosphatidic acid or LysoPA). The resulting compound reacts with an acyl-CoA via lysophosphatidate acyltransferase, resulting in the release of a phosphatidic acid (PA or 1,2-diacyl-sn-glycerol 3-phosphate). Phosphatidic acid is transported to the mitochondrial outer membrane. Once in, it gets transported into the mitochondrial inner membrane. The phosphatidic acid reacts with cytidine triphosphate through a phosphatidate cytidyltransferase resulting in the release of a CDP-diacylglycerol (CDP-DG). The resulting compound reacts with a glycerol 3-phosphate through a CDP-diacylglycerol-glycerol-3-phosphate 3-phosphatidyltransferase resulting in the release of cytidine monophosphate and phosphatidylglycerophosphate (PGP). PGP reacts with phosphatidylglycerophosphatase GEP4 resulting in the release of phosphatidylglycerol (PG). PG reacts with a CDP-DG through a cardiolipin synthase resulting in the release of CL and cytidine monophosphate. Cardiolipin remodelling begins with the removal of an acyl chain to form 1-monolysocardiolipin (1-MLCL) via the lipase Cld1p. This is followed by the enzyme Taz1p transferring an acyl chain from a phospholipid (e.g. phosphatidylcholine) to reform cardiolipin.

Pathway: Cardiolipin Biosynthesis CL(14:1(9Z)/15:1(9Z)/15:1(11Z)/20:1(11Z)) (SMP0010049, PW010907)